Purine synthesis in Helicobacter pylori GAM121Aii
Subsystem of AGORA2 Helicobacter pylori GAM121Aii, a genome-scale metabolic model of Helicobacter pylori GAM121Aii, version 2.01. It holds 4 reactions and 4 genes.
Reactions are grouped by the subsystem they have in other AGORA2 strains.

reaction | equation | compartment | EC | gene rule | PMID
ADSL1r: adenylsuccinate lyase | N6-(1,2-Dicarboxyethyl)-AMP <-> AMP + Fumarate | cytoplasm | 4.3.2.2 | HMPREF1402_RS08940 or WP_000893824.1 or HMPREF1402_RS08940 or WP_000893824.1 | -
ADSL2r: adenylosuccinate lyase | (S)-2-[5-Amino-1-(5-phospho-D-ribosyl)imidazole-4-carboxamido]succinate <-> 5-Amino-1-(5-Phospho-D-ribosyl)imidazole-4-carboxamide + Fumarate | cytoplasm | 4.3.2.2 | WP_000893824.1 or HMPREF1402_RS08940 or WP_000893824.1 or HMPREF1402_RS08940 | -
PRAGS: phosphoribosylglycinamide synthetase | ATP + Glycine + 5-Phospho-beta-D-ribosylamine -> ADP + N1-(5-Phospho-D-ribosyl)glycinamide + H+ + phosphate | cytoplasm | 6.3.4.13 | 1159030.3.745.peg | -
PRAIS: phosphoribosylaminoimidazole synthase | ATP + 2-(Formamido)-N1-(5-phospho-D-ribosyl)acetamidine -> ADP + 5-amino-1-(5-phospho-D-ribosyl)imidazole + 2 H+ + phosphate | cytoplasm | 6.3.3.1 | 1159030.3.315_11.peg | -

Genes: HMPREF1402_RS08940, WP_000893824.1, 1159030.3.745.peg, 1159030.3.315_11.peg